Nitrogen metabolism in an organism or community that the file does not name
Subsystem of fbc_iIA409_20Z (mishakula-group/Dechloromonas_agitata_GSM), a genome-scale metabolic model of an organism or community that the file does not name. It holds 4 reactions and 6 genes.
The model file names no subsystems; reactions are grouped by the subsystem or pathway that their identifiers have in BiGG, VMH, KEGG or MetaCyc, so a group may be only a fragment of its pathway.

reaction | equation | compartment | EC | gene rule | PMID
CPS: carbamoyl phosphate synthase | 2 ATP + bicarbonate + ammonia → 2 ADP + carbamoyl-phosphate + H+ + phosphate | cytosol | 6.3.4.16 | MEALZ_1804 and MEALZ_1805 | -
NITR: nitrate reductase | a reduced electron acceptor + 2 H+ + nitrate → an oxidized electron acceptor + H2O + nitrite | cytosol | 1.7.1.1, 1.7.1.2 | MEALZ_2287 | -
NTRIRx: no2 reductase (nadh) | 5 H+ + 3 NADH + nitrite → 2 H2O + 3 NAD+ + ammonium | cytosol | - | (MEALZ_1275 and MEALZ_1276) or MEALZ_3288 | -
NTRIRy: no2 reductase (nadph) | 5 H+ + 3 NADPH + nitrite → 2 H2O + 3 NADP+ + ammonium | cytosol | 1.7.1.4 | (MEALZ_1275 and MEALZ_1276) or MEALZ_3288 | -

Genes: MEALZ_1804, MEALZ_1805, MEALZ_2287, MEALZ_1275, MEALZ_1276, MEALZ_3288